Path2Models BMID000000141051: Fatty acid elongation
Organism: Burkholderia cenocepacia (strain MC0-3)
25 reactions and 54 genes.
The model assigns no subsystems; reactions are grouped by the KEGG pathway of their KEGG reaction, so a group may be only a fragment of its pathway. Arrows are two-way because the pipeline did not curate directions.

reaction | equation | compartment | EC | gene rule | PMID
MNXR343_i: butanoyl-CoA:acetyl-CoA C-butanoyltransferase | CoA + 3-oxohexanoyl-CoA ⇌ acetyl-CoA(4-) + butanoyl-CoA | intracellular | 2.3.1.155, 2.3.1.16, 2.3.1.9 | Bcenmc03_0514 or Bcenmc03_1814 or Bcenmc03_1927 or Bcenmc03_2783 or Bcenmc03_6708 or Bcenmc03_6768 or Bcenmc03_6898 or Bcenmc03_2746 | -
MNXR344_i: Hexanoyl-CoA:acetyl-CoA C-acyltransferase | CoA + 3-oxooctanoyl-CoA ⇌ acetyl-CoA(4-) + hexanoyl-CoA | intracellular | 2.3.1.155, 2.3.1.16, 2.3.1.9 | Bcenmc03_2746 | -
MNXR345_i: Octanoyl-CoA:acetyl-CoA C-acyltransferase | CoA + 3-oxodecanoyl-CoA ⇌ acetyl-CoA(4-) + octanoyl-CoA(4-) | intracellular | 2.3.1.155, 2.3.1.16, 2.3.1.9 | Bcenmc03_2746 | -
MNXR346_i: Decanoyl-CoA:acetyl-CoA C-acyltransferase | CoA + 3-oxolauroyl-CoA ⇌ acetyl-CoA(4-) + decanoyl-CoA | intracellular | 2.3.1.155, 2.3.1.16, 2.3.1.9 | Bcenmc03_2746 | -
MNXR347_i: Lauroyl-CoA:acetyl-CoA C-acyltransferase | CoA + 3-oxotetradecanoyl-CoA ⇌ acetyl-CoA(4-) + lauroyl-CoA(4-) | intracellular | 2.3.1.155, 2.3.1.16, 2.3.1.9 | Bcenmc03_2746 | -
MNXR348_i: myristoyl-CoA:acetylCoA C-myristoyltransferase | CoA + 3-oxopalmitoyl-CoA(4-) ⇌ acetyl-CoA(4-) + myristoyl-CoA(4-) | intracellular | 2.3.1.155, 2.3.1.16, 2.3.1.9 | Bcenmc03_2746 | -
MNXR15513_i: trans-Tetradec-2-enoyl-CoA reductase | H(+) + NADPH + trans-tetradec-2-enoyl-CoA ⇌ myristoyl-CoA(4-) + NADP(+) | intracellular | 1.3.1.38, 1.3.1.8 | Bcenmc03_1641 or Bcenmc03_3304 or Bcenmc03_4269 or Bcenmc03_4335 or Bcenmc03_6507 or Bcenmc03_6654 or Bcenmc03_6853 | -
MNXR14765_i: hexadecanoyl-CoA:NADP+ trans-2-oxidoreductase | H(+) + (E)-hexadec-2-enoyl-CoA + NADPH ⇌ NADP(+) + palmitoyl-CoA | intracellular | 1.3.1.38, 1.3.1.8 | Bcenmc03_1641 or Bcenmc03_3304 or Bcenmc03_4269 or Bcenmc03_4335 or Bcenmc03_6507 or Bcenmc03_6654 or Bcenmc03_6853 | -
MNXR15466_i: trans-Dodec-2-enoyl-CoA reductase | H(+) + NADPH + trans-dodec-2-enoyl-CoA(4-) ⇌ lauroyl-CoA(4-) + NADP(+) | intracellular | 1.3.1.38, 1.3.1.8 | Bcenmc03_1641 or Bcenmc03_3304 or Bcenmc03_4269 or Bcenmc03_4335 or Bcenmc03_6507 or Bcenmc03_6654 or Bcenmc03_6853 | -
MNXR15771_i: trans-Dec-2-enoyl-CoA reductase | H(+) + trans-dec-2-enoyl-CoA + NADPH ⇌ decanoyl-CoA + NADP(+) | intracellular | 1.3.1.38, 1.3.1.8 | Bcenmc03_1641 or Bcenmc03_3304 or Bcenmc03_4269 or Bcenmc03_4335 or Bcenmc03_6507 or Bcenmc03_6654 or Bcenmc03_6853 | -
MNXR11079_i: trans-Oct-2-enoyl-CoA reductase | H(+) + NADPH + trans-oct-2-enoyl-CoA ⇌ octanoyl-CoA(4-) + NADP(+) | intracellular | 1.3.1.38, 1.3.1.8 | Bcenmc03_1641 or Bcenmc03_3304 or Bcenmc03_4269 or Bcenmc03_4335 or Bcenmc03_6507 or Bcenmc03_6654 or Bcenmc03_6853 | -
MNXR11078_i: trans-Hex-2-enoyl-CoA reductase | H(+) + NADPH + trans-hex-2-enoyl-CoA ⇌ NADP(+) + hexanoyl-CoA | intracellular | 1.3.1.38, 1.3.1.8 | Bcenmc03_1641 or Bcenmc03_3304 or Bcenmc03_4269 or Bcenmc03_4335 or Bcenmc03_6507 or Bcenmc03_6654 or Bcenmc03_6853 | -
MNXR1988_i: Palmitoyl-CoA hydrolase | H2O + palmitoyl-CoA ⇌ H(+) + palmitate + CoA | intracellular | 3.1.2.2, 3.1.2.22 | Bcenmc03_2742 or Bcenmc03_1942 or Bcenmc03_0518 or Bcenmc03_1510 or Bcenmc03_6761 | -
MNXR2901_i: (S)-hydroxyhexanoyl-CoA:NAD+ oxidoreductase | H(+) + NADH(2-) + 3-oxohexanoyl-CoA ⇌ (S)-3-hydroxyhexanoyl-CoA + NAD(+) | intracellular | 1.1.1.211, 1.1.1.35 | Bcenmc03_1929 or Bcenmc03_2747 or Bcenmc03_2890 | -
MNXR1866_i: (S)-Hydroxyhexanoyl-CoA hydro-lyase | H2O + trans-hex-2-enoyl-CoA ⇌ (S)-3-hydroxyhexanoyl-CoA | intracellular | 4.2.1.-, 4.2.1.17, 4.2.1.74 | Bcenmc03_0516 or Bcenmc03_2926 or Bcenmc03_6834 or Bcenmc03_6879 | -
MNXR2902_i: (S)-hydroxyoctanoyl-CoA:NAD+ oxidoreductase | H(+) + NADH(2-) + 3-oxooctanoyl-CoA ⇌ (S)-3-hydroxyoctanoyl-CoA + NAD(+) | intracellular | 1.1.1.211, 1.1.1.35 | Bcenmc03_1929 or Bcenmc03_2747 or Bcenmc03_2890 | -
MNXR1867_i: (S)-Hydroxyoctanoyl-CoA hydro-lyase | H2O + trans-oct-2-enoyl-CoA ⇌ (S)-3-hydroxyoctanoyl-CoA | intracellular | 4.2.1.17, 4.2.1.74 | Bcenmc03_0516 or Bcenmc03_2926 or Bcenmc03_6834 or Bcenmc03_6879 | -
MNXR2903_i: (S)-hydroxydecanoyl-CoA:NAD+ oxidoreductase | H(+) + NADH(2-) + 3-oxodecanoyl-CoA ⇌ (S)-3-hydroxydecanoyl-CoA + NAD(+) | intracellular | 1.1.1.211, 1.1.1.35 | Bcenmc03_1929 or Bcenmc03_2747 or Bcenmc03_2890 | -
MNXR1868_i: (S)-Hydroxydecanoyl-CoA hydro-lyase | H2O + trans-dec-2-enoyl-CoA ⇌ (S)-3-hydroxydecanoyl-CoA | intracellular | 4.2.1.17, 4.2.1.74 | Bcenmc03_0516 or Bcenmc03_2926 or Bcenmc03_6834 or Bcenmc03_6879 or MetaCyc_GHD9_6901_MONOMER or MetaCyc_GHD9_6921_MONOMER or MetaCyc_GHD9_6922_MONOMER or MetaCyc_GHD9_6926_MONOMER or MetaCyc_GHD9_6933_MONOMER or MetaCyc_GHD9_6934_MONOMER or MetaCyc_GHD9_6935_MONOMER or MetaCyc_GHD9_6941_MONOMER or MetaCyc_GHD9_6966_MONOMER or MetaCyc_GHD9_6967_MONOMER or MetaCyc_GHD9_6978_MONOMER or MetaCyc_GHD9_6989_MONOMER or MetaCyc_GHD9_6990_MONOMER or MetaCyc_GHD9_6995_MONOMER or MetaCyc_GHD9_3522_MONOMER or MetaCyc_GHD9_4043_MONOMER or MetaCyc_GHD9_4841_MONOMER or MetaCyc_GHD9_4843_MONOMER or MetaCyc_GHD9_5117_MONOMER or MetaCyc_GHD9_5410_MONOMER or MetaCyc_GHD9_5411_MONOMER or MetaCyc_GHD9_5858_MONOMER or MetaCyc_GHD9_529_MONOMER or MetaCyc_GHD9_532_MONOMER or MetaCyc_GHD9_2318_MONOMER or MetaCyc_GHD9_2818_MONOMER or MetaCyc_GHD9_3000_MONOMER | -
MNXR2904_i: (S)-3-hydroxydodecanoyl-CoA:NAD+ oxidoreductase | H(+) + NADH(2-) + 3-oxolauroyl-CoA ⇌ (S)-3-hydroxylauroyl-CoA + NAD(+) | intracellular | 1.1.1.211, 1.1.1.35 | Bcenmc03_1929 or Bcenmc03_2747 or Bcenmc03_2890 | -
MNXR1869_i: (S)-3-Hydroxydodecanoyl-CoA hydro-lyase | H2O + trans-dodec-2-enoyl-CoA(4-) ⇌ (S)-3-hydroxylauroyl-CoA | intracellular | 4.2.1.17, 4.2.1.74 | Bcenmc03_0516 or Bcenmc03_2926 or Bcenmc03_6834 or Bcenmc03_6879 | -
MNXR2905_i: (S)-3-Hydroxytetradecanoyl-CoA:NAD+ oxidoreductase | H(+) + NADH(2-) + 3-oxotetradecanoyl-CoA ⇌ (S)-3-hydroxytetradecanoyl-CoA + NAD(+) | intracellular | 1.1.1.211, 1.1.1.35 | Bcenmc03_1929 or Bcenmc03_2747 or Bcenmc03_2890 | -
MNXR1870_i: (S)-3-Hydroxytetradecanoyl-CoA hydro-lyase | H2O + trans-tetradec-2-enoyl-CoA ⇌ (S)-3-hydroxytetradecanoyl-CoA | intracellular | 4.2.1.17, 4.2.1.74 | Bcenmc03_0516 or Bcenmc03_2926 or Bcenmc03_6834 or Bcenmc03_6879 | -
MNXR2906_i: (S)-3-Hydroxyhexadecanoyl-CoA:NAD+ oxidoreductase | H(+) + NADH(2-) + 3-oxopalmitoyl-CoA(4-) ⇌ NAD(+) + (S)-3-hydroxypalmitoyl-CoA | intracellular | 1.1.1.211, 1.1.1.35 | Bcenmc03_1929 or Bcenmc03_2747 or Bcenmc03_2890 | -
MNXR1871_i: (S)-3-Hydroxyhexadecanoyl-CoA hydro-lyase | H2O + (E)-hexadec-2-enoyl-CoA ⇌ (S)-3-hydroxypalmitoyl-CoA | intracellular | 4.2.1.17, 4.2.1.74 | Bcenmc03_0516 or Bcenmc03_2926 or Bcenmc03_6834 or Bcenmc03_6879 | -